Valine, leucine and isoleucine biosynthesis in Bacteroides clarus (metagenomic species pangenome msp_0063)
Subsystem of Gut microbiome atlas model msp_0063, a genome-scale metabolic model of Bacteroides clarus (metagenomic species pangenome msp_0063). It holds 13 reactions.
The model file names no subsystems; reactions are grouped by the subsystem or pathway that their identifiers have in BiGG, VMH, KEGG or MetaCyc, so a group may be only a fragment of its pathway.

- NADH + CO2 + 2-Oxobutyrate ⇌ NAD + D-erythro-3-Methylmalate in the cytosol. rxn00735 (EC 1.1.1.85), no gene assigned.
- H2O + Citraconate ⇌ D-erythro-3-Methylmalate in the cytosol. rxn02751, no gene assigned.
- H2O + Acetyl-CoA + 3-Methyl-2-oxobutanoate → CoA + H+ + 2-Isopropylmalate in the cytosol. 3-Carboxy-3-hydroxy-4-methylpentanoate 3-methyl-2-oxobutanoate-lyase (EC 2.3.3.13, 4.1.3.12), no gene assigned.
- 2-Isopropylmalate ⇌ H2O + 2-Isopropylmaleate in the cytosol. 2-Isopropylmalate hydro-lyase (EC 4.2.1.33), no gene assigned.
- 3-Isopropylmalate ⇌ H2O + 2-Isopropylmaleate in the cytosol. 3-Isopropylmalate hydro-lyase (EC 4.2.1.33), no gene assigned.
- NAD + 3-Isopropylmalate ⇌ NADH + H+ + 2-isopropyl-3-oxosuccinate in the cytosol. 3-Isopropylmalate:NAD+ oxidoreductase (EC 1.1.1.85), no gene assigned.
- NADPH + H+ + 2-Oxo-3-hydroxyisovalerate → NADP + 2,3-Dihydroxy-isovalerate in the cytosol. (R)-2,3-Dihydroxy-3-methylbutanoate:NADP+ oxidoreductase (EC 1.1.1.86), no gene assigned.
- H2O + Pyruvate + Acetyl-CoA → CoA + H+ + D-Citramalate in the cytosol. rxn05109 (EC 2.3.3.-, 2.3.1.182), no gene assigned.
- D-Citramalate ⇌ H2O + Citraconate in the cytosol. (R)-2-Methylmalate hydro-lyase (EC 4.2.1.35), no gene assigned.
- Pyruvate + H+ + 2-Oxobutyrate → CO2 + 2-Aceto-2-hydroxybutanoate in the cytosol. 2-aceto-2-hydroxybutanoate synthase (EC 4.1.3.18), no gene assigned.
- 2-Aceto-2-hydroxybutanoate ⇌ (R)-3-Hydroxy-3-methyl-2-oxopentanoate in the cytosol. (S)-2-Aceto-2-hydroxybutanoate:NADP+ oxidoreductase (isomerizing) (EC 1.1.1.86, 5.4.99.3), no gene assigned.
- NADPH + H+ + (R)-3-Hydroxy-3-methyl-2-oxopentanoate → NADP + 2,3-Dihydroxy-3-methylvalerate in the cytosol. (R)-2,3-Dihydroxy-3-methylpentanoate:NADP+ oxidoreductase (EC 1.1.1.86), no gene assigned.
- 2,3-Dihydroxy-3-methylvalerate → H2O + 3MOP in the cytosol. (R)-2,3-Dihydroxy-3-methylpentanoate hydro-lyase (EC 4.2.1.9), no gene assigned.